Ribosome - Mycobacterium canettii CIPT 140010059
KEGG pathway mce03010
Organism: Mycobacterium canettii CIPT 140010059 (Prokaryotes > Bacteria > Actinomycetota > Mycobacterium)
Derived from the reference map by orthology, which does not show that the pathway is active here.
Class: Genetic Information Processing > Translation

## Genes
* rpsA (MCAN_16381): putative ribosomal protein S1 RPSA [K02945]
* rpsB (MCAN_29111): putative 30S ribosomal protein S2 RPSB [K02967]
* rpsC (MCAN_07121): putative 30S ribosomal protein S3 RPSC [K02982]
* rpsD (MCAN_34751): putative 30S ribosomal protein S4 RPSD [K02986]
* rpsE (MCAN_07261): putative 30S ribosomal protein S5 RPSE [K02988]
* rpsF (MCAN_00521): putative 30S ribosomal protein S6 RPSF [K02990]
* rpsG (MCAN_06841): putative 30S ribosomal protein S7 RPSG [K02992]
* rpsH (MCAN_07231): putative 30S ribosomal protein S8 RPSH [K02994]
* rpsI (MCAN_34591): putative 30S ribosomal protein S9 RPSI [K02996]
* rpsJ (MCAN_07041): 30S ribosomal protein S10 RPSJ (transcription antitermination factor NUSE) [K02946]
* rpsK (MCAN_34761): putative 30S ribosomal protein S11 RPSK [K02948]
* rpsL (MCAN_06831): putative 30S ribosomal protein S12 RPSL [K02950]
* rpsM (MCAN_34771): putative 30S ribosomal protein S13 RPSM [K02952]
* rpsN2 (MCAN_20791): putative ribosomal protein S14 RpsN2 [K02954]
* rpsN1 (MCAN_07221): putative 30S ribosomal protein S14 RPSN1 [K02954]
* rpsO (MCAN_28131): putative 30S ribosomal protein S15 RPSO [K02956]
* rpsP (MCAN_29301): putative 30S ribosomal protein S16 RPSP [K02959]
* rpsQ (MCAN_07151): putative 30S ribosomal protein S17 RPSQ [K02961]
* rpsR2 (MCAN_20781): putative ribosomal protein S18 RpsR2 [K02963]
* rpsR1 (MCAN_00541): putative 30S ribosomal protein S18-1 RPSR1 [K02963]
* rpsS (MCAN_07101): putative 30S ribosomal protein S19 RPSS [K02965]
* rpsT (MCAN_24461): putative 30S ribosomal protein S20 RPST [K02968]
* rplA (MCAN_06401): putative 50S ribosomal protein L1 RPLA [K02863]
* rplB (MCAN_07091): putative 50S ribosomal protein L2 RPLB [K02886]
* rplC (MCAN_07051): putative 50S ribosomal protein L3 RPLC [K02906]
* rplD (MCAN_07061): putative 50S ribosomal protein L4 RPLD [K02926]
* rplE (MCAN_07211): putative 50S ribosomal protein L5 RPLE [K02931]
* rplF (MCAN_07241): putative 50S ribosomal protein L6 RPLF [K02933]
* rplL (MCAN_06511): putative 50S ribosomal protein L7/L12 RPLL (SA1) [K02935]
* rplI (MCAN_00551): putative 50S ribosomal protein L9 RPLI [K02939]
* rplJ (MCAN_06501): putative 50S ribosomal protein L10 RPLJ [K02864]
* rplK (MCAN_06391): putative 50S ribosomal protein L11 RPLK [K02867]
* rplM (MCAN_34601): putative 50S ribosomal protein L13 RPLM [K02871]
* rplN (MCAN_07191): putative 50S ribosomal protein L14 RPLN [K02874]
* rplO (MCAN_07281): putative 50S ribosomal protein L15 RPLO [K02876]
* rplP (MCAN_07131): putative 50S ribosomal protein L16 RPLP [K02878]
* rplQ (MCAN_34731): putative 50S ribosomal protein L17 RPLQ [K02879]
* rplR (MCAN_07251): putative 50S ribosomal protein L18 RPLR [K02881]
* rplS (MCAN_29251): putative 50S ribosomal protein L19 RPLS [K02884]
* rplT (MCAN_16521): putative 50S ribosomal protein L20 RplT [K02887]
* rplU (MCAN_24811): putative 50S ribosomal protein L21 RPLU [K02888]
* rplV (MCAN_07111): putative 50S ribosomal protein L22 RPLV [K02890]
* rplW (MCAN_07071): putative 50S ribosomal protein L23 RPLW [K02892]
* rplX (MCAN_07201): putative 50S ribosomal protein L24 RPLX [K02895]
* rplY (MCAN_10201): putative 50S ribosomal protein L25 RPLY [K02897]
* rpmA (MCAN_24801): putative 50S ribosomal protein L27 RPMA [K02899]
* rpmB2 (MCAN_20811): putative 50S ribosomal protein L28 RpmB2 [K02902]
* rpmB1 (MCAN_01081): putative 50S ribosomal protein L28-1 RPMB1 [K02902]
* rpmC (MCAN_07141): putative 50S ribosomal protein L29 RPMC [K02904]
* rpmD (MCAN_07271): putative 50S ribosomal protein L30 RPMD [K02907]
* rpmE (MCAN_13151): putative 50S ribosomal protein L31 RPME [K02909]
* rpmF (MCAN_09841): putative 50S ribosomal protein L32 RPMF [K02911]
* rpmG1 (MCAN_20801): putative ribosomal protein L33 [K02913]
* rpmG2 (MCAN_06331): putative 50S ribosomal protein L33 RPMG2 [K02913]
* rpmH (MCAN_39441): 50S ribosomal protein L34 RPMH [K02914]
* rpmI (MCAN_16511): putative 50S ribosomal protein L35 RpmI [K02916]
* rpmJ (MCAN_34781): putative 50S ribosomal protein L36 RPMJ [K02919]
* rrs (rRNA_16S): ribosomal RNA 16S [K01977]
* rrl (rRNA_23S): ribosomal RNA 23S [K01980]
* rrf (rRNA_5S): ribosomal RNA 5S [K01985]
